One subsystem of 851.301 (emmamglass/PATHGENN), a genome-scale metabolic model of Fusobacterium nucleatum: 32 reactions and 13 genes.
The model file names no subsystems; reactions are grouped by the subsystem or pathway that their identifiers have in BiGG, VMH, KEGG or MetaCyc, so a group may be only a fragment of its pathway.
The model names genes by KEGG entries, such as fhw:RN87_11305. These are probably homologs, not this organism's own genes.

1. 2enoyl-acp reductase (c4:0), EC 1.3.1.9, 2.3.1.86
   Butyryl-ACP + NAD <=> But-2-enoyl-[acyl-carrier protein] + NADH + 2 H+  (cytosol)
   Genes: fhw:RN87_11305

2. Crotonoyl-[Acyl-Carrier-Protein] Hydratase, EC 4.2.1.58
   (R)-3-Hydroxybutanoyl-[acyl-carrier protein] <=> H2O + But-2-enoyl-[acyl-carrier protein]  (cytosol)
   Genes: fhw:RN87_05970

3. C-acyltransferase(decarboxylating, oxoacyl- and enoyl-reducing), EC 1.3.1.9, 2.3.1.86
   Myristoyl-ACP + NAD <=> (2E)-Tetradecenoyl-[acp] + NADH + 2 H+  (cytosol)
   Genes: fhw:RN87_11305

4. Fatty-Acid Synthase, EC 2.3.1.85, 2.3.1.86, 4.2.1.59
   HMA <=> H2O + (2E)-Tetradecenoyl-[acp]  (cytosol)
   Genes: fhw:RN87_05970

5. Trans Dodec-2-Enoyl-[Acp] Reductase, EC 1.3.1.9, 2.3.1.86
   Dodecanoyl-ACP + NAD <=> (2E)-Dodecenoyl-[acp] + NADH + 2 H+  (cytosol)
   Genes: fhw:RN87_11305

6. Fatty-Acid Synthase, EC 2.3.1.85, 2.3.1.86, 4.2.1.58
   D-3-Hydroxydodecanoyl-[acp] <=> H2O + (2E)-Dodecenoyl-[acp]  (cytosol)
   Genes: fhw:RN87_05970

7. 2enoyl-acp reductase (c16:0), EC 1.3.1.9, 2.3.1.86
   hexadecanoyl-acp + NAD <=> (2E)-Hexadecenoyl-[acp] + NADH + H+  (cytosol)
   Genes: fhw:RN87_11305

8. Fatty-Acid Synthase, EC 2.3.1.85, 2.3.1.86, 4.2.1.61
   2 H+ + R-3-hydroxypalmitoyl-acyl-carrierprotein- <=> H2O + (2E)-Hexadecenoyl-[acp]  (cytosol)
   Genes: fhw:RN87_05970

9. Trans Oct-2-Enoyl-[Acp] Reductase, EC 1.3.1.9, 2.3.1.86
   Octanoyl-ACP + NAD <=> (2E)-Octenoyl-[acp] + NADH + H+  (cytosol)
   Genes: fhw:RN87_11305

10. Fatty-Acid Synthase, EC 2.3.1.85, 2.3.1.86, 4.2.1.58
   (R)-3-Hydroxyoctanoyl-[acyl-carrier protein] <=> H2O + (2E)-Octenoyl-[acp]  (cytosol)
   Genes: fhw:RN87_05970

11. 2enoyl-acp reductase (c10:0), EC 1.3.1.9, 2.3.1.86
   Decanoyl-ACP + NAD <=> (2E)-Decenoyl-[acp] + NADH + 2 H+  (cytosol)
   Genes: fhw:RN87_11305

12. Fatty-Acid Synthase, EC 2.3.1.85, 2.3.1.86, 4.2.1.58
   (R)-3-Hydroxydecanoyl-[acyl-carrier protein] <=> H2O + H+ + (2E)-Decenoyl-[acp]  (cytosol)
   Genes: fhw:RN87_05970

13. Trans Hex-2-Enoyl-[Acp]-Reductase, EC 1.3.1.9, 2.3.1.86
   Hexanoyl-ACP + NAD <=> (2E)-Hexenoyl-[acp] + NADH + H+  (cytosol)
   Genes: fhw:RN87_11305

14. Fatty-Acid Synthase, EC 2.3.1.85, 2.3.1.86, 4.2.1.58
   D-3-Hydroxyhexanoyl-[acp] <=> H2O + (2E)-Hexenoyl-[acp]  (cytosol)
   Genes: fhw:RN87_05970

15. Acyl-Coenzyme A Ligase, EC 6.2.1.3
   Palmitate + ATP + CoA => Palmitoyl-CoA + PPi + AMP + H+  (cytosol)
   Genes: bgm:CAL15_20670 or eyy:EGYY_03190 or fnt:HMPREF0405_00905 or fhw:RN87_08910

16. (3R)-3-Hydroxypalmitoyl-[acyl-carrier-protein]:NADP+ oxidoreductase, EC 1.1.1.100, 2.3.1.85, 2.3.1.86
   R-3-hydroxypalmitoyl-acyl-carrierprotein- + NADP + 2 H+ <=> 3-oxohexadecanoyl-acp + NADPH  (cytosol)
   Genes: asac:ATHSA_1478 or cyp:PCC8801_2383 or fnu:FN0494

17. 3-oxoacyl-[acyl-carrier-protein] synthase, EC 2.3.1.179, 2.3.1.180, 2.3.1.41
   Myristoyl-ACP + Malonyl-acyl-carrierprotein- <=> CO2 + 3-oxohexadecanoyl-acp + ACP  (cytosol)
   Genes: fnu:FN0151

18. FabD, EC 2.3.1.39, 2.3.1.85, 2.3.1.86
   Malonyl-CoA + H+ + ACP <=> Malonyl-acyl-carrierprotein- + CoA  (cytosol)
   Genes: fhw:RN87_11460

19. 3-oxo-hexanoyl-[acyl-carrier protein] synthase, EC 2.3.1.179, 2.3.1.180, 2.3.1.41
   Butyryl-ACP + Malonyl-acyl-carrierprotein- <=> CO2 + 3-Oxohexanoyl-[acp] + ACP  (cytosol)
   Genes: fnu:FN0151

20. 3-Hydroxyhexanoyl-[Acyl-Carrier Protein] Reductase, EC 1.1.1.100, 2.3.1.85, 2.3.1.86
   D-3-Hydroxyhexanoyl-[acp] + NADP <=> 3-Oxohexanoyl-[acp] + NADPH  (cytosol)
   Genes: asac:ATHSA_1478 or cyp:PCC8801_2383 or fnu:FN0494

21. 3-oxo-decanoyl-[acyl-carrier protein] synthase, EC 2.3.1.179, 2.3.1.180, 2.3.1.41
   Octanoyl-ACP + Malonyl-acyl-carrierprotein- <=> CO2 + 3-oxodecanoyl-acp + ACP  (cytosol)
   Genes: fnu:FN0151

22. (3R)-3-Hydroxydecanoyl-[acyl-carrier-protein]:NADP+ oxidoreductase, EC 1.1.1.100, 2.3.1.85, 2.3.1.86
   (R)-3-Hydroxydecanoyl-[acyl-carrier protein] + NADP <=> 3-oxodecanoyl-acp + NADPH + H+  (cytosol)
   Genes: asac:ATHSA_1478 or cyp:PCC8801_2383 or fnu:FN0494

23. Beta-Ketoacyl-Acp Synthetase, EC 2.3.1.179, 2.3.1.180, 2.3.1.41
   Dodecanoyl-ACP + Malonyl-acyl-carrierprotein- <=> CO2 + 3-oxotetradecanoyl-acp + ACP  (cytosol)
   Genes: fnu:FN0151

24. 3-Oxo-Meristoyl-[Acyl-Carrier Protein] Reductase, EC 1.1.1.100, 2.3.1.85, 2.3.1.86
   HMA + NADP <=> 3-oxotetradecanoyl-acp + NADPH  (cytosol)
   Genes: asac:ATHSA_1478 or cyp:PCC8801_2383 or fnu:FN0494

25. 3-oxo-octanoyl-[acyl-carrier protein] synthase, EC 2.3.1.179, 2.3.1.180, 2.3.1.41
   H+ + Hexanoyl-ACP + Malonyl-acyl-carrierprotein- <=> CO2 + 3-oxooctanoyl-acp + ACP  (cytosol)
   Genes: fnu:FN0151

26. (3R)-3-Hydroxyoctanoyl-[acyl-carrier-protein]:NADP+ oxidoreductase, EC 1.1.1.100, 2.3.1.85, 2.3.1.86
   (R)-3-Hydroxyoctanoyl-[acyl-carrier protein] + NADP <=> 3-oxooctanoyl-acp + NADPH + H+  (cytosol)
   Genes: asac:ATHSA_1478 or cyp:PCC8801_2383 or fnu:FN0494

27. Acetoacetyl-[Acyl-Carrier Protein] Synthase, EC 2.3.1.179, 2.3.1.180, 2.3.1.41
   Acetyl-ACP + Malonyl-acyl-carrierprotein- <=> CO2 + Acetoacetyl-ACP + ACP  (cytosol)
   Genes: fnu:FN0151

28. (3R)-3-Hydroxybutanoyl-[acyl-carrier protein]:NADP+ oxidoreductase, EC 1.1.1.100, 2.3.1.85, 2.3.1.86
   (R)-3-Hydroxybutanoyl-[acyl-carrier protein] + NADP <=> Acetoacetyl-ACP + NADPH  (cytosol)
   Genes: asac:ATHSA_1478 or cyp:PCC8801_2383 or fnu:FN0494

29. 3-oxo-dodecanoyl-[acyl-carrier protein] synthase, EC 2.3.1.179, 2.3.1.180, 2.3.1.41
   Decanoyl-ACP + Malonyl-acyl-carrierprotein- <=> CO2 + 3-oxododecanoyl-acp + ACP  (cytosol)
   Genes: fnu:FN0151

30. 3-Oxo-Dodecanoyl-[Acyl-Carrier Protein] Reductase, EC 1.1.1.100, 2.3.1.85, 2.3.1.86
   D-3-Hydroxydodecanoyl-[acp] + NADP <=> 3-oxododecanoyl-acp + NADPH  (cytosol)
   Genes: asac:ATHSA_1478 or cyp:PCC8801_2383 or fnu:FN0494

31. 3-Oxoacyl-[Acyl-Carrier-Protein] Synthase Homolog, EC 2.3.1.-, 2.3.1.179, 2.3.1.41
   H+ + hexadecanoyl-acp + Malonyl-acyl-carrierprotein- <=> 3-Oxostearoyl-[acp] + CO2 + ACP  (cytosol)
   Genes: fnu:FN0151

32. ACCOACr, EC 6.4.1.2
   ATP + Acetyl-CoA + H2CO3 => ADP + Phosphate + H+ + Malonyl-CoA  (cytosol)
   Genes: fnc:HMPREF0946_01976 or fnt:HMPREF0405_01872

Subsystem: Fatty acid biosynthesis